One subsystem of AGORA2 Bacillus cereus F, a genome-scale metabolic model of Bacillus cereus F, version 2.01: 3 reactions and 19 genes.

reaction | equation | compartment | EC | gene rule | PMID
Superoxide Dismutase | 2 H+ + 2 superoxide -> Hydrogen peroxide + O2 | cytosol | 1.15.1.1 | (MW1_RS27355 or MW1_RS21165) or MW1_RS07685 or MW1_RS24585 | -
hydrogen peroxide reductase (thioredoxin) | Hydrogen peroxide + Reduced thioredoxin -> 2 H2O + Oxidized thioredoxin | cytosol | 1.11.1.7 | MW1_RS11400 or WP_016717840.1 or MW1_RS01990 or MW1_RS10850 or MW1_RS22640 or WP_000842720.1 or WP_014893790.1 or MW1_RS03785 or WP_016716971.1 or MW1_RS07265 or MW1_RS25020 | -
Hydrogen-Peroxide:Hydrogen-Peroxide Oxidoreductase Ec:1.11.1.6 | 2 Hydrogen peroxide -> 2 H2O + O2 | cytosol | 1.11.1.6 | (MW1_RS14620 or WP_001069174.1 or MW1_RS06080 or WP_016717836.1) or (MW1_RS14620 or WP_001069174.1 or MW1_RS06080 or WP_016717836.1) | -

Subsystem: ROS detoxification